One subsystem of BiGGr 562_15197, a genome-scale metabolic model of Escherichia coli (genome 562.15197): 233 reactions and 188 genes (part 2 of 2).

- water + 2-hydroxy-6-oxonona-2,4,7-trienedioate → fumarate(2-) + hydron + 2-oxopent-4-enoate in the cytosol. 2-hydroxy-6-ketononotrienedioate hydrolase (EC 3.7.1.14), encoded by JPFOGHPK_05195.
- water + 2-oxopent-4-enoate → (S)-4-hydroxy-2-oxopentanoate in the cytosol. 2-oxopent-4-enoate hydratase (EC 4.2.1.80), encoded by JPFOGHPK_05196.
- (S)-4-hydroxy-2-oxopentanoate → acetaldehyde + pyruvate in the cytosol. 4-hydroxy-2-oxopentanoate aldolase (EC 4.1.2, 4.1.2.n4, 4.1.3.39), encoded by JPFOGHPK_05198.
- water + 2-hydroxy-6-oxonona-2,4-dienedioate → hydron + 2-oxopent-4-enoate + succinate(2-) in the cytosol. 2-hydroxy-6-ketonona-2,4-dienedioic acid hydrolase (EC 3.7.1.14), encoded by JPFOGHPK_05195.
- aldehydo-D-galacturonate ⇌ D-tagaturonate in the cytosol. glucuronate isomerase (D-galacturonate) (EC 5.3.1.12), encoded by JPFOGHPK_02997.
- water + alpha,alpha-trehalose 6-phosphate(2-) → D-glucopyranose 6-phosphate(2-) + D-glucopyranose in the cytosol. trehalose-6-phosphate hydrolase (EC 3.2.1.122, 3.2.1.93), encoded by JPFOGHPK_04615.
- fructoselysine 6-phosphate(1-) + water ⇌ D-glucopyranose 6-phosphate(2-) + L-lysinium(1+) in the cytosol. Fructoselysine phosphate deglycase, encoded by GAP.
- water + alpha,alpha-trehalose 6-phosphate(2-) → hydrogenphosphate + alpha,alpha-trehalose in the cytosol. trehalose-phosphatase (EC 3.1.3.12), encoded by GAP.
- water + alpha,alpha-trehalose → 2 D-glucopyranose in the cytosol. alpha,alpha-trehalase (EC 3.2.1.28), encoded by JPFOGHPK_02575.
- Maltoheptaose + hydrogenphosphate ⇌ Maltohexaose + D-glucopyranose 1-phosphate(2-) in the cytosol. Maltodextrin phosphorylase (maltoheptaose), encoded by JPFOGHPK_02685.
- Maltohexaose + hydrogenphosphate ⇌ Maltopentaose + D-glucopyranose 1-phosphate(2-) in the cytosol. Maltodextrin phosphorylase (maltohexaose), encoded by JPFOGHPK_02685.
- Maltopentaose + water → Maltotetraose + D-glucopyranose in the cytosol. Maltodextrin glucosidase (maltopentaose), encoded by JPFOGHPK_05237.
- Maltotetraose + water → Maltotriose + D-glucopyranose in the cytosol. Maltodextrin glucosidase (maltotetraose), encoded by JPFOGHPK_05237.
- Maltotriose + water → D-glucopyranose + maltose in the cytosol. Maltodextrin glucosidase (maltotriose), encoded by JPFOGHPK_05237.
- Maltopentaose + maltose → Maltohexaose + D-glucopyranose in the cytosol. Amylomaltase (maltopentaose), encoded by JPFOGHPK_02686.
- Maltohexaose + water → Maltopentaose + D-glucopyranose in the cytosol. Maltodextrin glucosidase (maltohexaose), encoded by JPFOGHPK_05237.
- Maltopentaose + hydrogenphosphate ⇌ Maltotetraose + D-glucopyranose 1-phosphate(2-) in the cytosol. Maltodextrin phosphorylase (maltopentaose), encoded by JPFOGHPK_02685.
- Maltotetraose + maltose → Maltopentaose + D-glucopyranose in the cytosol. Amylomaltase (maltotetraose), encoded by JPFOGHPK_02686.
- Maltohexaose + maltose → Maltoheptaose + D-glucopyranose in the cytosol. Amylomaltase (maltohexaose), encoded by JPFOGHPK_02686.
- Maltoheptaose + water → Maltohexaose + D-glucopyranose in the cytosol. Maltodextrin glucosidase (maltoheptaose), encoded by JPFOGHPK_05237.
- Maltotriose + maltose → Maltotetraose + D-glucopyranose in the cytosol. Amylomaltase (maltotriose), encoded by JPFOGHPK_02686.
- UDP-alpha-D-glucose(2-) ⇌ UDP-alpha-D-galactose(2-) in the cytosol. UDPglucose 4-epimerase (EC 5.1.3.2), encoded by JPFOGHPK_00434.
- ATP(4-) + D-mannopyranose → ADP(3-) + hydron + alpha-D-mannose 6-phosphate(2-) in the cytosol. hexokinase (D-mannose:ATP) (EC 2.7.1.1, 2.7.1.7), no gene assigned.
- alpha-D-mannose 1-phosphate(2-) ⇌ alpha-D-mannose 6-phosphate(2-) in the cytosol. phosphomannomutase (EC 5.4.2.8), encoded by JPFOGHPK_02020.
- water + alpha-D-mannose 6-phosphate(2-) → D-mannopyranose + hydrogenphosphate in the cytosol. mannose 6-phosphate phosphatase, encoded by JPFOGHPK_00496 or JPFOGHPK_01547 or JPFOGHPK_02384 or JPFOGHPK_02257.
- ATP(4-) + L-ribulose → ADP(3-) + hydron + L-ribulose 5-phosphate(2-) in the cytosol. L-ribulokinase (L-ribulose) (EC 2.7.1.16), encoded by JPFOGHPK_04891.
- 2-dehydro-3-deoxy-D-gluconate + ATP(4-) → 2-dehydro-3-deoxy-6-phosphonato-D-gluconate(3-) + ADP(3-) + hydron in the cytosol. 2-dehydro-3-deoxygluconokinase (EC 2.7.1.178, 2.7.1.45), encoded by JPFOGHPK_02568.
- ATP(4-) + D-tagatopyranose 1-phosphate(2-) → ADP(3-) + hydron + D-tagatofuranose 1,6-bisphosphate(4-) in the cytosol. Phosphofructokinase, encoded by JPFOGHPK_04244.
- ATP(4-) + beta-D-fructofuranose 1-phosphate(2-) → ADP(3-) + beta-D-fructofuranose 1,6-bisphosphate(4-) + hydron in the cytosol. fructose-1-phosphate kinase (EC 2.7.1.56), encoded by JPFOGHPK_04118.
- ATP(4-) + L-fuculose → ADP(3-) + L-fuculose 1-phosphate(2-) + hydron in the cytosol. L-fuculokinase (EC 2.7.1.51), encoded by JPFOGHPK_03427.
- N-acetyl-D-mannosamine + ATP(4-) → N-acetyl-D-mannopyranosamine 6-phosphate(2-) + ADP(3-) + hydron in the cytosol. N-acetyl-D-mannosamine kinase (EC 2.7.1.60), encoded by JPFOGHPK_02881.
- N-acetyl-D-mannopyranosamine 6-phosphate(2-) ⇌ N-acetyl-D-glucosamine 6-phosphate(2-) in the cytosol. N-acetylmannosamine 6-phosphate epimerase (EC 5.1.3.9), encoded by JPFOGHPK_02880.
- N-acetyl-D-glucosamine 6-phosphate(2-) + water → acetate + alpha-D-glucosamine 6-phosphate(1-) in the cytosol. N-acetylglucosamine-6-phosphate deacetylase (EC 3.5.1.25), encoded by JPFOGHPK_00346.
- alpha-D-glucosamine 6-phosphate(1-) + water → beta-D-fructofuranose 6-phosphate(2-) + ammonium in the cytosol. glucosamine-6-phosphate deaminase (EC 3.5.99.6), encoded by JPFOGHPK_00347.
- 2-dehydro-3-deoxy-D-galactonate + ATP(4-) → 6-phosphonato-2-dehydro-3-deoxy-D-galactate(3-) + ADP(3-) + hydron in the cytosol. 2-dehydro-3-deoxygalactonokinase (EC 2.7.1.178, 2.7.1.58), encoded by JPFOGHPK_02387.
- ATP(4-) + alpha-D-ribose 1-phosphate(2-) → ADP(3-) + hydron + alpha-D-ribose 1,5-bisphosphate(4-) in the cytosol. ribose 1-phosphokinase, no gene assigned.
- ATP(4-) + alpha-D-ribose 1,5-bisphosphate(4-) → ADP(3-) + 5-O-phosphonato-alpha-D-ribofuranosyl diphosphate(5-) in the cytosol. ribose-1,5-bisphosphokinase (EC 2.7.4.23), encoded by JPFOGHPK_04455.
- aldehydo-D-allose + ATP(4-) → ADP(3-) + D-allose 6-phosphate(2-) + hydron in the cytosol. Allose kinase (EC 2.7.1.55), encoded by JPFOGHPK_04445.
- D-allose 6-phosphate(2-) ⇌ D-psicose 6-phosphate(2-) in the cytosol. Allose 6-phosphate isomerase (EC 5.3.1.6), encoded by JPFOGHPK_04451.
- ATP(4-) + L-rhamnulose → ADP(3-) + hydron + L-rhamnulose 1-phosphate(2-) in the cytosol. rhamnulokinase (EC 2.7.1.5), encoded by JPFOGHPK_02109.
- ATP(4-) + L-xylulose → ADP(3-) + hydron + L-xylulose 5-phosphate(2-) in the cytosol. L-xylulokinase (EC 2.7.1.53), encoded by JPFOGHPK_04891 or JPFOGHPK_02508.
- ATP(4-) + methylphosphonate(1-) → adenine + alpha-D-ribose 1-methylphosphonate 5-triphosphate(5-) in the cytosol. ?-D-ribose 1-methylphosphonate 5-triphosphate synthase, encoded by JPFOGHPK_04457 and JPFOGHPK_04461 and JPFOGHPK_04460 and JPFOGHPK_04462.
- water + alpha-D-ribose 1-methylphosphonate 5-triphosphate(5-) → hydron + diphosphate(3-) + alpha-D-ribose 1-methylphosphonate 5-phosphate(3-) in the cytosol. RPnTP hydrolase, encoded by JPFOGHPK_04456.
- alpha-D-ribose 1-methylphosphonate 5-phosphate(3-) → methane + 5-phosphonato-alpha-D-ribose cyclic-1,2-phosphate(3-) in the cytosol. carbon-phosphorous lyase, encoded by JPFOGHPK_04459.
- water + 5-phosphonato-alpha-D-ribose cyclic-1,2-phosphate(3-) → hydron + alpha-D-ribose 1,5-bisphosphate(4-) in the cytosol. 5-phospho-?-D-ribosyl 1,2-cyclic phosphate phosphodiesterase, encoded by JPFOGHPK_04453.
- ATP(4-) + fructosyllysine(1+) → ADP(3-) + fructoselysine 6-phosphate(1-) + hydron in the cytosol. Fructoselysine Kinase, encoded by GAP.
- ATP(4-) + 6-deoxy-6-sulfo-D-fructofuranose(1-) → ADP(3-) + hydron + 6-deoxy-6-sulfo-D-fructofuranose 1-phosphate(3-) in the cytosol. 6-deoxy-6-sulfofructose kinase, encoded by GAP.
- 6-deoxy-6-sulfo-D-fructofuranose 1-phosphate(3-) → glycerone phosphate(2-) + 3-sulfolactaldehyde(1-) in the cytosol. 6-deoxy-6-sulfofructose-1-phosphate aldolase, encoded by GAP.
- D-ribulose 5-phosphate(2-) ⇌ aldehydo-D-arabinose 5-phosphate(2-) in the cytosol. arabinose-5-phosphate isomerase (EC 5.3.1.13), encoded by JPFOGHPK_02899 or JPFOGHPK_03545.
- L-rhamnopyranose ⇌ L-rhamnulose in the cytosol. L-rhamnose isomerase (EC 5.3.1.14), encoded by JPFOGHPK_02110.
- L-tartrate(2-) → water + oxaloacetate(2-) in the cytosol. L(+)-tartrate dehydratase (EC 4.2.1.32), encoded by JPFOGHPK_03027 and JPFOGHPK_03028.
- D-mannonate → 2-dehydro-3-deoxy-D-gluconate + water in the cytosol. D-mannonate hydrolyase (EC 4.2.1.8), encoded by JPFOGHPK_04748.
- D-altronate → 2-dehydro-3-deoxy-D-gluconate + water in the cytosol. altronate hydrolase (EC 4.2.1.7), encoded by JPFOGHPK_02998.
- water + lactose → alpha-D-galactose + D-glucopyranose in the cytosol. b-galactosidase (EC 3.2.1.108, 3.2.1.23), encoded by JPFOGHPK_05190.
- D-xylopyranose ⇌ D-xylulose in the cytosol. xylose isomerase (EC 5.3.1.5), encoded by JPFOGHPK_02524.
- 2-phosphonatoglycolate(3-) + water → glycolate + hydrogenphosphate in the cytosol. Phosphoglycolate phosphatase (EC 3.1.3.18), encoded by JPFOGHPK_02718.
- glycolate + ubiquinone-8 → glyoxylate + ubiquinol-8 in the cytosol. Glycolate oxidase, encoded by JPFOGHPK_03127 and JPFOGHPK_03128 and JPFOGHPK_03129.
- glycolate + menaquinone-8 → glyoxylate + menaquinol-8 in the cytosol. Glycolate oxidase, encoded by JPFOGHPK_03127 and JPFOGHPK_03128 and JPFOGHPK_03129.
- 2-demethylmenaquinone-8 + glycolate → 2-demethylmenaquinol-8 + glyoxylate in the cytosol. Glycolate oxidase, encoded by JPFOGHPK_03127 and JPFOGHPK_03128 and JPFOGHPK_03129.
- adenosine + water → adenine + D-ribofuranose in the cytosol. adenosine hydrolase (EC 3.2.2.1, 3.2.2.7, 3.2.2.8), encoded by JPFOGHPK_04856.
- aldehydo-L-arabinose ⇌ L-ribulose in the cytosol. L-arabinose isomerase (EC 5.3.1.4, 5.3.1.5), encoded by JPFOGHPK_04890.
- water + melibiose → alpha-D-galactose + D-glucopyranose in the cytosol. a-galactosidase (melibiose) (EC 3.2.1.20, 3.2.1.22), encoded by JPFOGHPK_04480.
- alpha-L-fucose ⇌ L-fuculose in the cytosol. L-fucose isomerase (EC 5.3.1.3), encoded by JPFOGHPK_03428.
- L-ascorbate-6-phosphate + water → 3-dehydro-L-gulonate 6-phosphate + hydron in the cytosol. L-ascorbate 6-phosphate lactonase, encoded by JPFOGHPK_04563.
- water + 2-O-(6-phospho-alpha-D-mannosyl)-D-glycerate → D-glycerate + alpha-D-mannose 6-phosphate(2-) in the cytosol. 2-O-alpha-mannosyl-6-phosphate-D-glycerate hydrolase (EC 3.2.1.170), encoded by JPFOGHPK_00405.
- N-acetyl-beta-muramate 6-phosphate + water → N-acetyl-D-glucosamine 6-phosphate(2-) + (R)-lactate in the cytosol. N-acetylmuramate 6-phosphate hydrolase (EC 4.2.1.126), encoded by JPFOGHPK_03867.
- cytidine + water → cytosine + D-ribofuranose in the cytosol. Cytidine hydrolase (EC 3.2.2.3, 3.2.2.8), encoded by JPFOGHPK_04124 or JPFOGHPK_00323 or JPFOGHPK_04856.
- 2-oxoglutarate(2-) + dioxygen + taurine → ammonioacetaldehyde + carbon dioxide + hydron + sulfite + succinate(2-) in the cytosol. Taurine dioxygenase (EC 1.14.11.17), encoded by JPFOGHPK_05207.
- 2-deoxy-alpha-D-ribose 1-phosphate(2-) ⇌ 2-deoxy-D-ribofuranose 5-phosphate(2-) in the cytosol. phosphopentomutase 2 (deoxyribose) (EC 5.4.2.7), encoded by JPFOGHPK_04809.
- 2-deoxy-D-ribofuranose 5-phosphate(2-) → acetaldehyde + glyceraldehyde 3-phosphate(2-) in the cytosol. deoxyribose-phosphate aldolase (EC 4.1.2.4), encoded by JPFOGHPK_04807.
- N-acetyl-beta-neuraminate → N-acetyl-D-mannosamine + pyruvate in the cytosol. N-Acetylneuraminate lyase (EC 4.1.3.3), encoded by JPFOGHPK_02878.
- D-glucarate(2-) → 5-dehydro-4-deoxy-D-glucarate(2-) + water in the cytosol. glucarate dehydratase (EC 4.2.1.40), encoded by JPFOGHPK_03442 or JPFOGHPK_03443.
- 5-dehydro-4-deoxy-D-glucarate(2-) → 2-hydroxy-3-oxopropanoate + pyruvate in the cytosol. 5-dehydro-4-deoxyglucarate aldolase (EC 4.1.2.20), encoded by JPFOGHPK_02968.
- 3-hydroxypyruvate ⇌ 2-hydroxy-3-oxopropanoate in the cytosol. hydroxypyruvate isomerase (EC 5.3.1.22), encoded by JPFOGHPK_00201.
- arbutin 6-phosphate(2-) + water → D-glucopyranose 6-phosphate(2-) + hydroquinone in the cytosol. Arbutin 6-phosphate glucohydrolase (EC 3.2.1.86), encoded by JPFOGHPK_03312 or JPFOGHPK_02361.
- 6 water + myo-inositol hexakisphosphate(12-) → myo-inositol + 6 hydrogenphosphate in the periplasm. Phytase (periplasm), encoded by JPFOGHPK_00797.
- water + alpha,alpha-trehalose → 2 D-glucopyranose in the periplasm. alpha,alpha-trehalase (periplasm) (EC 3.2.1.28), encoded by JPFOGHPK_01037.
- L-lyxopyranose → L-xylulose in the cytosol. Lyxose isomerase (EC 5.3.1.-), encoded by JPFOGHPK_02110.
- beta-D-galactose → alpha-D-galactose in the periplasm. aldose-1-epimerase (EC 5.1.3.3), encoded by JPFOGHPK_00431.
- water + UDP-alpha-D-galactose(2-) → alpha-D-galactose 1-phosphate(2-) + 2 hydron + uridine 5'-monophosphate(2-) in the periplasm. UDPgalactose pyrophosphohydrolase (EC 3.6.1.45), encoded by JPFOGHPK_00171.
- alpha-D-galactose 1-phosphate(2-) + water → alpha-D-galactose + hydrogenphosphate in the periplasm. D-galactose 1-phosphatase (EC 3.1.3.94), encoded by JPFOGHPK_00809.
- water + UDP-N-acetyl-alpha-D-glucosamine(2-) → N-acetyl-alpha-D-glucosamine 1-phosphate(2-) + 2 hydron + uridine 5'-monophosphate(2-) in the periplasm. UDP-N-acetyl-D-glucosamine pyrophosphohydrolase (periplasm) (EC 3.6.1.45), encoded by JPFOGHPK_00171.
- N-acetyl-alpha-D-glucosamine 1-phosphate(2-) + water → N-acetyl-D-glucosamine + hydrogenphosphate in the periplasm. N-acetyl-D-glucosamine 1-phosphatase (periplasm) (EC 3.1.3.10), no gene assigned.
- water + UDP-N-acetyl-alpha-D-galactosamine(2-) → N-acetyl-alpha-D-galactosamine 1-phosphate(2-) + 2 hydron + uridine 5'-monophosphate(2-) in the periplasm. UDP-N-acetyl-D-galactosamine pyrophosphohydrolase (periplasm) (EC 3.6.1.45), encoded by JPFOGHPK_00171.
- N-acetyl-alpha-D-galactosamine 1-phosphate(2-) + water → N-acetyl-alpha-D-galactosamine + hydrogenphosphate in the periplasm. N-acetyl-D-galactosamine 1-phosphatase (periplasm) (EC 3.1.3.10), no gene assigned.
- water + UDP-alpha-D-glucuronate(3-) → 1-phosphonato-alpha-D-glucuronate(3-) + 2 hydron + uridine 5'-monophosphate(2-) in the periplasm. UDP-D-glucuronate pyrophosphohydrolase (periplasm), encoded by JPFOGHPK_00171.
- 1-phosphonato-alpha-D-glucuronate(3-) + water → D-glucopyranuronate + hydrogenphosphate in the periplasm. Glucuronate 1-phosphate phosphatase (periplasm), no gene assigned.
- 2,3-diaminopropionate + water → 2 ammonium + pyruvate in the cytosol. 2,3-diaminopropionate amonnia lyase, encoded by JPFOGHPK_03342.
- water + lactose → alpha-D-galactose + D-glucopyranose in the periplasm. b-galactosidase (EC 3.2.1.108, 3.2.1.23), encoded by JPFOGHPK_04152.
- D-arabinopyranose ⇌ D-ribulose in the cytosol. L-fucose isomerase (EC 5.3.1.3), encoded by JPFOGHPK_03428.
- water + D-ribofuranose 5-phosphate(2-) → hydrogenphosphate + D-ribofuranose in the periplasm. ribose 5-phosphate phosphatase, encoded by JPFOGHPK_04407 or JPFOGHPK_05218.
- 1,4-alpha-D-glucan → Maltohexaose in the cytosol. Alpha-amylase, encoded by JPFOGHPK_01794.
- 1,4-alpha-D-glucan → Maltohexaose in the periplasm. Alpha-amylase (periplasm), encoded by JPFOGHPK_02518.
- water + uridine → D-ribofuranose + uracil in the cytosol. Uridine hydrolase (EC 3.2.2.3), encoded by JPFOGHPK_04124 or JPFOGHPK_00323 or JPFOGHPK_04856.
- galactarate(2-) → 5-dehydro-4-deoxy-D-glucarate(2-) + water in the cytosol. galactarate dehydratase (EC 4.2.1.42), encoded by JPFOGHPK_02966.
- glycerol 2-phosphate(2-) + water → glycerol + hydrogenphosphate in the periplasm. glycerol 2-phosphate phosphatase (periplasmic) (EC 3.1.3.19), encoded by JPFOGHPK_04407 or JPFOGHPK_05218.
- water + UDP-alpha-D-glucose(2-) → D-glucopyranose 1-phosphate(2-) + 2 hydron + uridine 5'-monophosphate(2-) in the periplasm. UDPglucose pyrophosphohydrolase (EC 3.6.1.45, 3.6.1.8, 3.6.1.9), encoded by JPFOGHPK_00171.
- D-galactonate → 2-dehydro-3-deoxy-D-galactonate + water in the cytosol. galactonate dehydratase (EC 4.2.1.140, 4.2.1.6), encoded by JPFOGHPK_02389.
- 2-deoxy-D-glucopyranose 6-phosphate(2-) + water → 2-deoxy-D-glucopyranose + hydrogenphosphate in the cytosol. 2-deoxyglucose-6-phosphatase (EC 3.1.3.68), encoded by JPFOGHPK_02257 or JPFOGHPK_01547 or JPFOGHPK_03991 or JPFOGHPK_05280.
- 6-phosphonato-beta-D-glucosyl-(1->4)-D-glucose(2-) + water → D-glucopyranose 6-phosphate(2-) + D-glucopyranose in the cytosol. 6-phospho-beta-glucosidase, encoded by JPFOGHPK_01553 or JPFOGHPK_02361.
- D-tartrate(2-) → water + oxaloacetate(2-) in the cytosol. D(-)-tartrate dehydratase (EC 4.2.1.81), encoded by JPFOGHPK_04482.
- c-di-GMP(2-) + water → pGpG(3-) + hydron in the cytosol. cyclic bis(3->5')diguanylate phosphodiesterase, encoded by JPFOGHPK_03812 or JPFOGHPK_01359 or JPFOGHPK_02569 or JPFOGHPK_01231 or JPFOGHPK_05168.
- D-xylonate ⇌ 2-dehydro-3-deoxy-D-arabinonate + water in the cytosol. D-xylonate dehydratase, encoded by JPFOGHPK_04723.
- 1-O-methyl-Beta-D-glucuronate + water → D-glucopyranuronate + methanol in the cytosol. 1-O-Methyl-Beta-D-glucuronidase, encoded by JPFOGHPK_01436.
- glycerol 2-phosphate(2-) + water → glycerol + hydrogenphosphate in the cytosol. glycerol-2-phosphate phosphatase (EC 3.1.3.19), encoded by JPFOGHPK_03726.
- 2,2'-dithiodiethanol + 2 glutathionate(1-) → glutathione disulfide(2-) + 2 mercaptoethanol in the cytosol. 2-hydroxyethyldisulfide reductase, encoded by JPFOGHPK_03110 or JPFOGHPK_03982.
- D-5-phenylhydantoin + water → N-carbamoyl-D-phenylglycine in the cytosol. phenylhydantoinase, encoded by JPFOGHPK_03340.
- diacetylchitobiose-6'-phosphate(2-) + water → acetate + N'-monoacetylchitobiose-6'-phosphate(1-) in the cytosol. chito-oligosaccharide mono-deacetylase, encoded by JPFOGHPK_01552.
- water + N'-monoacetylchitobiose-6'-phosphate(1-) → N-acetyl-D-glucosamine 6-phosphate(2-) + 2-ammonio-2-deoxy-D-glucopyranose in the cytosol. monoacetylchitobiose-6-phosphate hydrolase, encoded by JPFOGHPK_01553.
- D-erythrose 4-phosphate(2-) + water → D-erythrose + hydrogenphosphate in the cytosol. erythrose-4-phosphate phosphatase, encoded by JPFOGHPK_00496 or JPFOGHPK_03991 or JPFOGHPK_03564 or JPFOGHPK_02257 or JPFOGHPK_01547.
- water + D-ribulose 5-phosphate(2-) → hydrogenphosphate + D-ribulose in the cytosol. Ribulose-5-Phosphate Phosphatase, encoded by JPFOGHPK_03991.
- 3-phosphonatooxypyruvate(3-) + water → 3-hydroxypyruvate + hydrogenphosphate in the cytosol. 3-phosphohydroxypyruvate phosphatase, encoded by JPFOGHPK_01626.
- L-rhamnonate ⇌ water + 2-dehydro-3-deoxy-L-rhamnonate in the cytosol. L-rhamnonate dehydratase, encoded by JPFOGHPK_04035.
- beta-D-fructofuranose 1-phosphate(2-) + water → beta-D-fructofuranose + hydrogenphosphate in the cytosol. D-fructose 1-phosphate phosphatase, encoded by JPFOGHPK_03564 or JPFOGHPK_03991 or JPFOGHPK_00496 or JPFOGHPK_02384.
- psicosyllysine(1+) ⇌ fructosyllysine(1+) in the cytosol. fructoselysine 3-epimerase, encoded by GAP.
- 3,4-dihydroxyphenylacetyl-CoA(4-) + water → (3,4-dihydroxyphenyl)acetate + coenzyme A(4-) + hydron in the cytosol. hydroxyphenylacetyl-CoA thioesterase, encoded by GAP.
- water + 3-(alpha-D-6-sulfoquinovosyl)-sn-glycerol(1-) → glycerol + 6-sulfo-alpha-D-quinovose(1-) in the cytosol. sulfoquinovosidase, encoded by GAP.
- 6-sulfo-alpha-D-quinovose(1-) → 6-deoxy-6-sulfo-D-fructofuranose(1-) in the cytosol. sulfoquinovose isomerase, encoded by GAP.
- 2-hydroxycyclohepta-1,4,6-triene-1-carboxyl-CoA + water → 2-hydroxycyclohepta-1,4,6-triene-1-carboxylate + coenzyme A(4-) in the cytosol. 2-hydroxycyclohepta-1,4,6-triene-1-carboxyl-CoA thioesterase, encoded by GAP.

Subsystem: Alternate Carbon Metabolism